One subsystem of TRUNC_100 (petemeng/metagenomics-best-practices), a genome-scale metabolic model of an organism or community that the file does not name: 14 reactions and 8 genes.

1. CTP: 2-C-Methyl-D-erythritol 4-phosphate cytidylyltransferase, EC 2.7.7.60
   CTP + 2-C-methyl-D-erythritol4-phosphate <-> PPi + 4--cytidine5-diphospho-2-C-methyl-D-erythritol  (cytosol)
   Genes: TRUNC_100__k141_50134_111

2. ATP:4-(Cytidine 5'-diphospho)-2-C-methyl-D-erythritol 2-phosphotransferase, EC 2.7.1.148
   ATP + 4--cytidine5-diphospho-2-C-methyl-D-erythritol -> H+ + ADP + 2-phospho-4--cytidine5-diphospho-2-C-methyl-D-erythritol  (cytosol)
   Genes: TRUNC_100__k141_3608_11

3. 2-Phospho-4-(cytidine 5'-diphospho)-2-C-methyl-D-erythritol CMP-lyase (cyclizing), EC 4.6.1.12
   2-phospho-4--cytidine5-diphospho-2-C-methyl-D-erythritol -> CMP + 2-C-methyl-D-erythritol2-4-cyclodiphosphate  (cytosol)
   Genes: TRUNC_100__k141_50134_122

4. 2C-methyl-D-erythritol 2,4 cyclodiphosphate dehydratase, EC 1.17.7.3
   H+ + NADH + 2-C-methyl-D-erythritol2-4-cyclodiphosphate -> H2O + NAD + 1-Hydroxy-2-methyl-2-butenyl 4-diphosphate  (cytosol)
   Genes: TRUNC_100__k141_26498_6

5. isopentenyl-diphosphate:NAD(P)+ oxidoreductase, EC 1.17.7.4
   H+ + NADPH + 1-Hydroxy-2-methyl-2-butenyl 4-diphosphate -> H2O + NADP + Isopentenyldiphosphate  (cytosol)
   Genes: TRUNC_100__k141_21507_61

6. Isopentenyl-diphosphate delta3-delta2-isomerase, EC 5.3.3.2
   Isopentenyldiphosphate <-> DMAPP  (cytosol)

7. 1-hydroxy-2-methyl-2-(E)-butenyl 4-diphosphate reductase (dmpp), EC 1.17.7.4
   H2O + NAD + DMAPP -> H+ + NADH + 1-Hydroxy-2-methyl-2-butenyl 4-diphosphate  (cytosol)
   Genes: TRUNC_100__k141_21507_61

8. dimethyallyl diphosphate:NADP+ oxidoreductase, EC 1.17.7.4
   H+ + NADPH + 1-Hydroxy-2-methyl-2-butenyl 4-diphosphate -> H2O + NADP + DMAPP  (cytosol)
   Genes: TRUNC_100__k141_21507_61

9. isopentenyl-diphosphate:NAD+ oxidoreductase, EC 1.17.7.4
   H+ + NADH + 1-Hydroxy-2-methyl-2-butenyl 4-diphosphate -> H2O + NAD + Isopentenyldiphosphate  (cytosol)
   Genes: TRUNC_100__k141_21507_61

10. (E)-4-hydroxy-3-methylbut-2-enyl-diphosphate synthase, EC 1.17.7.3
   2 H+ + 2-C-methyl-D-erythritol2-4-cyclodiphosphate + 2 Reducedferredoxin -> H2O + 1-Hydroxy-2-methyl-2-butenyl 4-diphosphate + 2 Oxidizedferredoxin  (cytosol)
   Genes: TRUNC_100__k141_26498_6

11. 1-Deoxy-D-xylulose-5-phosphate pyruvate-lyase (carboxylating), EC 2.2.1.7
   Pyruvate + H+ + Glyceraldehyde3-phosphate -> CO2 + 1-deoxy-D-xylulose5-phosphate  (cytosol)
   Genes: TRUNC_100__k141_40894_17

12. 1-Deoxy-D-xylulose-5-phosphate isomeroreductase, EC 1.1.1.267
   NADP + 2-C-methyl-D-erythritol4-phosphate <-> H+ + NADPH + 1-deoxy-D-xylulose5-phosphate  (cytosol)
   Genes: TRUNC_100__k141_38121_29

13. dTDP-4-amino-4,6-dideoxy-D-glucose acetyltransferase, EC 4.6.1.12
   Acetyl-CoA + dTDP-4-amino-4,6-dideoxy-D-galactose -> H+ + CoA + dTDP-4-acetamido-4,6-dideoxy-D-galactose  (cytosol)
   Genes: TRUNC_100__k141_45374_16 or TRUNC_100__k141_50134_122

14. Isopentenyl phosphate isomerase, EC 5.3.3.2
   Isopentenyl phosphate <-> DMAP  (cytosol)

Genes: TRUNC_100__k141_50134_111, TRUNC_100__k141_3608_11, TRUNC_100__k141_40894_17, TRUNC_100__k141_50134_122, TRUNC_100__k141_38121_29, TRUNC_100__k141_21507_61, TRUNC_100__k141_26498_6, TRUNC_100__k141_45374_16

Subsystem: methylerythritol phosphate pathway I